One subsystem of AGORA2 Yersinia pseudotuberculosis YPIII, a genome-scale metabolic model of Yersinia pseudotuberculosis YPIII, version 2.01: 4 reactions and 4 genes.

reaction | equation | compartment | EC | gene rule | PMID
(S)-3-Hydroxybutanoyl-coa[c] 3-epimerase | (S)-3-hydroxybutanoyl-CoA(4-) ⇌ (R)-3-hydroxybutanoyl-CoA(4-) | cytosol | 5.1.2.3 | (g.1842.peg.3038 or g.1842.peg.931) or (g.1842.peg.3038 or g.1842.peg.931) | -
acetyl-CoA: 4-hydroxybutanoate CoA transferase | 4-Hydroxybutanoate + Acetyl-CoA ⇌ 4-Hydroxybutyryl-CoA + Acetate | cytosol | 2.8.3.- | g.1842.peg.1228 | -
acyl-CoA dehydrogenase (butanoyl-CoA) | crotonoyl-CoA(4-) + H+ + NADH ⇌ Butanoyl-CoA + NAD+ | cytosol | 1.3.8.1 | g.1842.peg.2224 | -
acyl-CoA dehydrogenase (hexanoyl-CoA) | H+ + trans-Hex-2-enoyl-CoA + NADH ⇌ Hexanoyl-CoA (n-C6:0CoA) + NAD+ | cytosol | 1.3.8.1 | g.1842.peg.2224 | -

Genes: g.1842.peg.3038, g.1842.peg.931, g.1842.peg.1228, g.1842.peg.2224

Subsystem: Butanoate metabolism